PRPP Biosynthesis (SMP0432705)

Organism: Anaerobiospirillum succiniciproducens DSM 6400
Category: Metabolite Pathway / Metabolic
Propagated by homology from SMP0000926

Summary
The biosynthesis of phosphoribosyl pyrophosphate begins as a product of the pentose phosphate and D-ribose 5-phosphate interaction. When catalyzed with a phosphopentomutase, the product is a ribose 1-phosphate. Ribose 1-phosphate can interact spontaneously with ATP resulting in a release of hydrogen ion, ADP and a ribose 1,5-biphosphate. Ribose 1,5-biphosphate is then phosphorylated through a ribose 1,5-bisphosphokinase resulting in the release of ADP and phosphoribosyl pyrophosphate. Phosphoribosyl pyrophosphate will then participate in the purine nucleotides de novo biosynthesis pathway. Alternatively pentose phosphate and D-ribose 5-phosphate's interaction can be phosphorylated through an ATP driven ribose-phosphate diphosphokinase resulting in a release of a hydrogen ion, an AMP and a phosphoribosyl pyrophosphate which will again participate in the purine nucleotides de novo biosynthesis pathway.